Listeria_monocytogenes_SLCC_2378 (opencobra/cobratoolbox): Reactions with no subsystem
Organism: Listeria monocytogenes
1 reaction.

- 37.16 H2O + 0.0079397 NADP+ + 0.0079397 acyl carrier protein + 0.0079397 CoA + 0.0079397 Thiamine diphosphate + 0.0079397 S-Adenosyl-L-methionine + 41.2914 ATP + 0.0079397 NAD+ + 0.042403 GTP + 0.26101 L-glutamate(1-) + 0.26101 L-glutamine + 0.013437 dTTP + 0.026124 CTP + 0.013437 dATP + 0.013437 dCTP + 0.013437 dGTP + 0.0079397 Adenosylcobalamin + 0.14833 L-aspartate(1-) + 0.0079397 Putrescine + 0.0079397 10-Formyltetrahydrofolate + 0.0079397 5,6,7,8-Tetrahydrofolate + 0.26756 L-alanine + 0.40933 Glycine + 0.081948 L-histidine + 0.34746 L-leucine + 0.18684 L-threonine + 0.0079397 2-Demethylmenaquinone 8 + 0.0079397 Menaquinone 8 + 0.056954 L-cysteine + 0.1934 L-argininium(1+) + 0.14833 L-asparagine + 0.0079397 calcium(2+) + 0.0079397 potassium + 0.0085871 Phosphatidylglycerol (dioctadecanoyl, n-C18:0) + 0.0085871 cardiolipin (tetraoctadecanoyl, n-C18:0) + 0.0085871 Phosphatidylglycerol (14-methyl-hexadecanoyl, anteiso-C17) + 0.0085871 cardiolipin (14-methyl-hexadecanoyl, anteiso-C17) + 0.0085871 Phosphatidylglycerol (15-methyl-hexadecanoyl, iso-C17) + 0.0085871 cardiolipin (15-methyl-hexadecanoyl, iso-C17) + 0.0079397 Co2+ + 0.028225 UTP + 0.0079397 Ubiquinone-8 + 0.0079397 Cu2+ + 0.0079397 FAD + 0.3237 L-lysinium(1+) + 0.0079397 Fe2+ + 0.0079397 Protoheme + 0.0079397 Fe3+ + 0.21675 L-serine + 0.1135 L-methionine + 0.0079397 Reduced glutathione + 0.17619 L-phenylalanine + 0.16103 L-proline + 0.11104 L-tyrosine + 0.27043 L-isoleucine + 0.0018061 Undecaprenyl diphosphate + 0.0079397 5-Methyltetrahydrofolate + 0.0079397 magnesium + 0.0079397 Mn2+ + 0.0018061 Peptidoglycan polymer (n subunits) + 0.0079397 Pyridoxal 5'-phosphate + 0.0085871 phosphatidylethanolamine (dioctadecanoyl, n-C18:0) + 0.0085871 Phosphatidylethanolamine (14-methyl-hexadecanoyl, anteiso-C17) + 0.0085871 Phosphatidylethanolamine (15-methyl-hexadecanoyl, iso-C17) + 0.0079397 Riboflavin + 0.0079397 Siroheme + 0.0079397 sulfate + 0.0079397 Spermidine + 0.0018061 Stearoyllipoteichoic acid (n=24), linked, unsubstituted + 0.0018061 Anteisoheptadecanoyllipoteichoic acid (n=24), linked, unsubstituted + 0.0018061 Isoheptadecanoyllipoteichoic acid (n=24), linked, unsubstituted + 0.0018061 Stearoyllipoteichoic acid (n=24), linked, glucose substituted + 0.0018061 Anteisoheptadecanoyllipoteichoic acid (n=24), linked, glucose substituted + 0.0018061 Isoheptadecanoyllipoteichoic acid (n=24), linked, glucose substituted + 0.0018061 Stearoyllipoteichoic acid (n=24), linked, D-alanine substituted + 0.0018061 Anteisoheptadecanoyllipoteichoic acid (n=24), linked, D-alanine substituted + 0.0018061 Isoheptadecanoyllipoteichoic acid (n=24), linked, D-alanine substituted + 0.0018061 minor teichoic acid (acetylgalactosamine glucose phosphate, n=30) + 0.0018061 Stearoyllipoteichoic acid (n=24), linked, N-acetyl-D-glucosamine + 0.0018061 Anteisoheptadecanoyllipoteichoic acid (n=24), linked, N-acetyl-D-glucosamine + 0.0018061 Isoheptadecanoyllipoteichoic acid (n=24), linked, N-acetyl-D-glucosamine + 0.0018061 glycerol teichoic acid (n=45), linked, D-ala substituted + 0.0018061 glycerol teichoic acid (n=45), linked, glucose substituted + 0.0018061 glycerol teichoic acid (n=45), linked, unsubstituted + 0.054496 L-tryptophan + 0.30772 L-valine + 0.0079397 Zinc + DNA replication + Protein biosynthesis + 0.0079397 Chloride + RNA transcription -> 41.257 H+ + 41.2491 phosphate + 0.18489 Diphosphate + 41.257 ADP + 0.0079397 apoprotein + 0.0079397 Cobinamide + Produced biomass + 0.0079397 5,6-Dimethylbenzimidazole + 0.0072242 Peptidoglycan polymer (n-1 subunits) in the cytosol. biomass205, no gene assigned.